Pyrimidine catabolism in Escherichia sp TW09308
Subsystem of AGORA2 Escherichia sp TW09308, a genome-scale metabolic model of Escherichia sp TW09308, version 2.01. It holds 12 reactions and 7 genes.

1. Cytosine Deaminase, EC 3.5.4.1
   cytosine + Water + proton -> Ammonium + uracil  (cytosol)
   Genes: ESM_RS0117390

2. Pyrimidine-Nucleoside Phosphorylase (Uracil), EC 2.4.2.2, 2.4.2.3
   hydrogenphosphate + Uridine <-> alpha-D-Ribose 1-phosphate + uracil  (cytosol)
   Genes: ESM_RS0108180

3. DUTP Diphosphatase, EC 3.6.1.-, 3.6.1.23, 3.6.1.9
   dUTP + Water -> dUMP + proton + Diphosphate  (cytosol)
   Genes: ESM_RS0103735

4. 5-Nucleotidase (dUMP), EC 3.1.3.5, 3.1.3.89
   dUMP + Water -> Deoxyuridine + hydrogenphosphate  (cytosol)
   Genes: ESM_RS0115105 or ESM_RS0112380

5. 5-Methylcytosine aminohydrolase, EC 3.5.4.1
   5-Methylcytosine + Water + proton -> Ammonium + Thymine  (cytosol)
   Genes: ESM_RS0117390

6. Thymidine Phosphorylase, EC 2.4.2.2, 2.4.2.4
   hydrogenphosphate + Thymidine <-> 2-Deoxy-D-ribose 1-phosphate + Thymine  (cytosol)
   Genes: ESM_RS0111500

7. 5-Nucleotidase (UMP), EC 3.1.3.5
   Water + UMP -> hydrogenphosphate + Uridine  (cytosol)
   Genes: ESM_RS0115105

8. 5-Nucleotidase (dCMP), EC 3.1.3.5, 3.1.3.89
   dCMP + Water -> Deoxycytidine + hydrogenphosphate  (cytosol)
   Genes: ESM_RS0115105

9. Deoxycytidine Deaminase, EC 3.5.4.5
   Deoxycytidine + Water + proton -> Deoxyuridine + Ammonium  (cytosol)
   Genes: ESM_RS0116745

10. 5-Nucleotidase (CMP), EC 3.1.3.5, 3.1.3.91
   CMP + Water -> Cytidine + hydrogenphosphate  (cytosol)
   Genes: ESM_RS0115105

11. Cytidine Deaminase, EC 3.5.4.5
   Cytidine + Water + proton -> Ammonium + Uridine  (cytosol)
   Genes: ESM_RS0116745

12. 5-Nucleotidase (dTMP), EC 3.1.3.35, 3.1.3.5, 3.1.3.89
   dTMP + Water -> hydrogenphosphate + Thymidine  (cytosol)
   Genes: ESM_RS0115105